A KEGG organism pathway
Organism: Lactiplantibacillus plantarum B21 (Prokaryotes > Bacteria > Bacilli > Lactiplantibacillus)
The steps and any description are KEGG's general ones. This genome's genes are matched to them by orthology.

## Reaction sequence 1 (genes listed for only part of it)
1. D-Glucose 1-phosphate => UDP-glucose. UTP + D-Glucose 1-phosphate <=> Diphosphate + UDP-glucose (R00289, EC 2.7.7.9). Catalysed by UTP--glucose-1-phosphate uridylyltransferase: SH83_03005.
2. UDP-glucose => Amylose. Reaction R00292. No gene is listed for this step.
3. From the substrate of step 1: D-Glucose 1-phosphate => ADP-glucose. ATP + D-Glucose 1-phosphate <=> Diphosphate + ADP-glucose (R00948, EC 2.7.7.27). Catalysed by glucose-1-phosphate adenylyltransferase: glgC (SH83_00095), SH83_00100.
4. ADP-glucose => Amylose. ADP-glucose + Amylose <=> ADP + Amylose (R02421, EC 2.4.1.21). Catalysed by starch synthase: SH83_00105.
5. Amylose <=> Starch (R02110, EC 2.4.1.18). Catalysed by 1,4-alpha-glucan branching enzyme: SH83_00090.

## Reaction sequence 2
1. Starch => D-Glucose 1-phosphate. Starch + Orthophosphate <=> Amylose + D-Glucose 1-phosphate (R02111, EC 2.4.1.1). Catalysed by glycogen phosphorylase: SH83_00110.
2. D-Glucose 1-phosphate <=> D-Glucose 6-phosphate (R08639, EC 5.4.2.2). Catalysed by phosphoglucomutase: SH83_03075.

## Further reactions
- D-Glucose => D-Glucose 6-phosphate. ATP + D-Glucose <=> ADP + D-Glucose 6-phosphate (R00299, EC 2.7.1.2). Catalysed by glucokinase: SH83_06535.
- beta-D-Glucose 1-phosphate <=> D-Glucose 6-phosphate (R11310, EC 5.4.2.6). Catalysed by beta-phosphoglucomutase: SH83_00125, SH83_00285.
- D-Glucose 6-phosphate <=> D-Fructose 6-phosphate (R00771, EC 5.3.1.9). Catalysed by glucose-6-phosphate isomerase: pgi (SH83_10655).
- alpha,alpha'-Trehalose 6-phosphate => D-Glucose + D-Glucose 6-phosphate. H2O + alpha,alpha'-Trehalose 6-phosphate <=> D-Glucose + D-Glucose 6-phosphate (R00837, EC 3.2.1.93). Catalysed by trehalose-6-phosphate hydrolase: SH83_01110.
- alpha,alpha-Trehalose => alpha,alpha'-Trehalose 6-phosphate. alpha,alpha-Trehalose + Protein N(pi)-phospho-L-histidine <=> alpha,alpha'-Trehalose 6-phosphate + Protein histidine (R02780, EC 2.7.1.201). Catalysed by sugar PTS system EIIA component: SH83_03570, SH83_12590, SH83_14595.
- Cellobiose => 6-Phospho-beta-D-glucosyl-(1,4)-D-glucose. Protein N(pi)-phospho-L-histidine + Cellobiose <=> Protein histidine + 6-Phospho-beta-D-glucosyl-(1,4)-D-glucose (R11172, EC 2.7.1.205). Catalysed by cellobiose PTS system EIIA component: SH83_03875, SH83_05795, SH83_11705; cellobiose PTS system EIIB component: SH83_05800, SH83_11710, SH83_12595; cellobiose PTS system EIIC component: SH83_01225, SH83_01915, SH83_01930, SH83_04790, SH83_04840, SH83_05805, SH83_08030, SH83_12600, celD (SH83_13070), SH83_14540.
- 6-Phospho-beta-D-glucosyl-(1,4)-D-glucose => D-Glucose 6-phosphate + D-Glucose. 6-Phospho-beta-D-glucosyl-(1,4)-D-glucose + H2O <=> D-Glucose + D-Glucose 6-phosphate (R00839, EC 3.2.1.86). Catalysed by 6-phospho-beta-glucosidase: SH83_01935, SH83_05810, SH83_11695, SH83_11700, SH83_12605, SH83_13065, SH83_14560, SH83_14620, SH83_14625, SH83_15050.
- Starch <=> Dextrin + Maltose (R02112, EC 3.2.1.1, 3.2.1.133). Catalysed by alpha-amylase: SH83_00760; cyclomaltodextrinase / maltogenic alpha-amylase / neopullulanase: SH83_11605.
- Maltose => D-Glucose. Maltose + H2O <=> 2 D-Glucose (R00028, EC 3.2.1.20). Catalysed by alpha-glucosidase: SH83_00735, SH83_13445, SH83_14655.
- Maltose => D-Glucose + beta-D-Glucose 1-phosphate. Maltose + Orthophosphate <=> D-Glucose + beta-D-Glucose 1-phosphate (R01555, EC 2.4.1.8). Catalysed by maltose phosphorylase: SH83_00770, SH83_07195.
- Maltose => Maltose 6'-phosphate. Protein N(pi)-phospho-L-histidine + Maltose <=> Protein histidine + Maltose 6'-phosphate (R04111, EC 2.7.1.208). Catalysed by sugar PTS system EIIA component: SH83_03570, SH83_12590, SH83_14595.
- Dextrin => D-Glucose. Dextrin + H2O <=> D-Glucose + Dextrin (R01791, EC 3.2.1.10). Catalysed by oligo-1,6-glucosidase: SH83_00810, SH83_00825, SH83_15040.
- Cyclomaltodextrin => Maltodextrin. Cyclomaltodextrin + H2O <=> Maltodextrin (R03122, EC 3.2.1.54). Catalysed by cyclomaltodextrinase / maltogenic alpha-amylase / neopullulanase: SH83_11605.
- Maltodextrin => Maltose. Maltodextrin + H2O <=> Maltose (R11262, EC 3.2.1.1, 3.2.1.133). Catalysed by alpha-amylase: SH83_00760; cyclomaltodextrinase / maltogenic alpha-amylase / neopullulanase: SH83_11605.
- Sucrose => D-Glucose + D-Fructose. Sucrose + H2O <=> D-Fructose + D-Glucose (R00801, EC 3.2.1.10, 3.2.1.20, 3.2.1.26). Catalysed by oligo-1,6-glucosidase: SH83_00810, SH83_00825, SH83_15040; alpha-glucosidase: SH83_00735, SH83_13445, SH83_14655; beta-fructofuranosidase: SH83_00800.
- D-Fructose => D-Fructose 6-phosphate. ATP + D-Fructose <=> ADP + D-Fructose 6-phosphate (R00760, EC 2.7.1.4). Catalysed by fructokinase: SH83_00785, SH83_13495, SH83_15085.
- Sucrose => Sucrose 6-phosphate. Sucrose + Protein N(pi)-phospho-L-histidine <=> Sucrose 6-phosphate + Protein histidine (R00811, EC 2.7.1.211). Catalysed by sucrose PTS system EIIBCA or EIIBC component: SH83_00795, SH83_13440, SH83_14605.
- Sucrose 6-phosphate => D-Fructose + D-Glucose 6-phosphate. Sucrose 6-phosphate + H2O <=> D-Fructose + D-Glucose 6-phosphate (R03921, EC 3.2.1.26). Catalysed by beta-fructofuranosidase: SH83_00800.
- Isomaltose => D-Glucose. Isomaltose + H2O <=> alpha-D-Glucose + D-Glucose (R01718, EC 3.2.1.10). Catalysed by oligo-1,6-glucosidase: SH83_00810, SH83_00825, SH83_15040.

This pathway is Starch and sucrose metabolism - Lactiplantibacillus plantarum B21.
KEGG pathway lpb00500
Class: Metabolism > Carbohydrate metabolism

## Modules complete in this genome
- Glycogen biosynthesis, glucose-1P => glycogen/starch (M00854)
